Glycerophospholipid metabolism in Bifidobacterium scardovii
Subsystem of 158787.0 (lanl/friendlyNets), a genome-scale metabolic model of Bifidobacterium scardovii. It holds 5 reactions and 4 genes.
The model file names no subsystems; reactions are grouped by the subsystem or pathway that their identifiers have in BiGG, VMH, KEGG or MetaCyc, so a group may be only a fragment of its pathway.

reaction | equation | compartment | EC | gene rule | PMID
rxn00758_c0: sn-Glycero-3-phosphocholine glycerophosphohydrolase | Glycerophosphocholine + H2O → Choline + H+ + Glycerol-3-phosphate | cytosol | 3.1.4.2, 3.1.4.46 | KFI95292.1 or KFI92901.1 or KFI95606.1 | -
rxn00612_c0: sn-Glycerol-3-phosphate:NADP+ 2-oxidoreductase | NADP + Glycerol-3-phosphate ⇌ Glycerone-phosphate + NADPH + H+ | cytosol | 1.1.1.94 | KFI90019.1 | -
rxn00611_c0: sn-Glycerol-3-phosphate:NAD+ 2-oxidoreductase | NAD + Glycerol-3-phosphate ⇌ NADH + H+ + Glycerone-phosphate | cytosol | 1.1.1.8, 1.1.1.94 | KFI90019.1 | -
rxn00621_c0: CTP:sn-glycerol-3-phosphate cytidylyltransferase | CTP + Glycerol-3-phosphate → PPi + CDPglycerol | cytosol | 2.7.7.39 | - | -
rxn01073_c0: sn-Glycero-3-phosphoethanolamine glycerophosphohydrolase | H2O + Glycerophosphoethanolamine → Aminoethanol + H+ + Glycerol-3-phosphate | cytosol | 3.1.4.2, 3.1.4.46 | KFI95292.1 or KFI92901.1 or KFI95606.1 | -

Genes: KFI90019.1, KFI95292.1, KFI92901.1, KFI95606.1